One subsystem of iND750 (opencobra/m_model_collection), a genome-scale metabolic model of Saccharomyces cerevisiae S288C: 5 reactions and 4 genes.
The model file names no subsystems; reactions are grouped by the subsystem or pathway that their identifiers have in BiGG, VMH, KEGG or MetaCyc, so a group may be only a fragment of its pathway.

1. acid phosphatase, extracellular (secreted), EC 3.1.3.102, 3.1.3.2
   FMN + H2O => Riboflavin + Phosphate  (extraorganism)
   Genes: PHO11

2. GTP cyclohydrolase II
   3 H2O + GTP => Diphosphate + 2 H+ + Formate + 2,5-Diamino-6-hydroxy-4-(5'-phosphoribosylamino)-pyrimidine  (cytosol)
   Genes: RIB1

3. diaminohydroxyphosphoribosylaminopyrimidine deaminase
   H2O + H+ + 2,5-Diamino-6-hydroxy-4-(5'-phosphoribosylamino)-pyrimidine => 5-Amino-6-(5'-phosphoribosylamino)uracil + Ammonium  (cytosol)
   Genes: RIB7

4. riboflavin kinase, mitochondrial, EC 2.7.1.26
   ATP + Riboflavin => FMN + ADP + H+  (mitochondria)
   Genes: FMN1

5. FMN adenylyltransferase, EC 2.7.7.2
   FMN + ATP + H+ => Flavin adenine dinucleotide oxidized + Diphosphate  (mitochondria)

Genes: PHO11, RIB7, RIB1, FMN1

Subsystem: Riboflavin metabolism